One subsystem of Path2Models BMID000000142816, a genome-scale metabolic model of Staphylococcus aureus (strain TCH60): 2 reactions and 3 genes.
The model assigns no subsystems; reactions are grouped by the KEGG pathway of their KEGG reaction, so a group may be only a fragment of its pathway. Arrows are two-way because the pipeline did not curate directions.

1. acetyl-CoA:acetoacetyl-CoA C-acetyltransferase (thioester-hydrolysing, carboxymethyl-forming), EC 2.3.3.10, 4.1.3.5
   H(+) + CoA + (3S)-3-hydroxy-3-methylglutaryl-CoA(5-) ⇌ acetoacetyl-CoA(4-) + H2O + acetyl-CoA(4-)  (intracellular)
   Genes: HMPREF0772_10645

2. Acetyl-CoA:acetyl-CoA C-acetyltransferase, EC 2.3.1.16, 2.3.1.9
   CoA + acetoacetyl-CoA(4-) ⇌ 2 acetyl-CoA(4-)  (intracellular)
   Genes: HMPREF0772_10140 or HMPREF0772_12613

Subsystem: Synthesis and degradation of ketone bodies